One subsystem of 1247414.3 (emmamglass/PATHGENN), a genome-scale metabolic model of Neisseria gonorrhoeae NG-k51.05: 6 reactions and 6 genes.
The model file names no subsystems; reactions are grouped by the subsystem or pathway that their identifiers have in BiGG, VMH, KEGG or MetaCyc, so a group may be only a fragment of its pathway.
Identifiers like std:SPPN_10495 are KEGG genes, often of other species, which seem to stand in for this genome's matching genes.

1. 3,4-Dihydroxyphenylglycolaldehyde Reductase, EC 1.1.1.1
   3,4-Dihydroxymandelaldehyde + NADH + H+ ⇌ 3,4-Dihydroxyphenylethyleneglycol + NAD  (cytosol)
   Genes: std:SPPN_10495 or nmz:NMBNZ0533_1293 or ngk:NGK_1317

2. 3-Fumarylpyruvate Fumarylhydrolase, EC 3.7.1.-, 3.7.1.20, 3.7.1.5
   3-Fumarylpyruvate + H2O → Pyruvate + H+ + Fumarate  (cytosol)
   Genes: amah:DLM_2472

3. rxn02883, EC 4.2.1.-
   2-Oxohept-3-enedioate + H2O ⇌ 2,4-Dihydroxyhept-2-enedioate  (cytosol)
   Genes: bpt:Bpet2634

4. 2,4-dihydroxyhept-2-enedioate hydro-lyase, EC 4.2.1.-
   2-Hydroxyhepta-2,4-dienedioate + H2O ⇌ 2,4-Dihydroxyhept-2-enedioate  (cytosol)
   Genes: bpt:Bpet2634

5. 3-Hydroxyphenylacetate,NADH:oxygen oxidoreductase (3-hydroxylating), EC 1.14.13.3, 1.14.14.9
   3-Hydroxyphenylacetate + NADH + O2 + H+ → Homoprotocatechuate + H2O + NAD  (cytosol)
   Genes: ngo:NGO0059

6. 4-hydroxyphenylacetate,NADH:oxygen oxidoreductase (3-hydroxylating), EC 1.14.13.3, 1.14.14.9
   4-Hydroxyphenylacetate + NADH + O2 + H+ → Homoprotocatechuate + H2O + NAD  (cytosol)
   Genes: ngo:NGO0059

Subsystem: Tyrosine metabolism